Lactobacillus kitasatonis DSM 16761 = JCM 1039 (Tjmoutinho/Lactobacillus): Reactions with no subsystem (part 1 of 2)
Organism: Lactobacillus kitasatonis DSM 16761 = JCM 1039
252 reactions and 186 genes.

1. N-Acyl-L-aspartate amidohydrolase, EC 3.5.1.15
   H2O + N-Acyl-L-aspartate ⇌ L-Aspartate + Carboxylic acid  (cytosol)
   Genes: 1423767_._3_._peg_._449

2. aminopeptidase, EC 3.4.13.18
   H2O + gly-asp-L ⇌ Glycine + L-Aspartate  (cytosol)
   Genes: 1423767_._3_._peg_._396 or 1423767_._3_._peg_._1244

3. Gly-Phe aminopeptidase, EC 3.4.11.2
   H2O + Gly-Phe ⇌ Glycine + L-Phenylalanine  (cytosol)
   Genes: 1423767_._3_._peg_._396 or 1423767_._3_._peg_._1244

4. aminopeptidase, EC 3.4.13.18
   H2O + L-alanylglycine ⇌ Glycine + L-Alanine  (cytosol)
   Genes: 1423767_._3_._peg_._396 or 1423767_._3_._peg_._1244

5. Gly-Try aminopeptidase, EC 3.4.11.2
   H2O + Gly-Tyr ⇌ Glycine + L-Tyrosine  (cytosol)
   Genes: 1423767_._3_._peg_._396 or 1423767_._3_._peg_._1244

6. aminopeptidase, EC 3.4.13.18
   H2O + Gly-Gln ⇌ Glycine + L-Glutamine  (cytosol)
   Genes: 1423767_._3_._peg_._396 or 1423767_._3_._peg_._1244

7. Gly-Cys aminopeptidase, EC 3.4.11.2
   H2O + Gly-Cys ⇌ Glycine + L-Cysteine  (cytosol)
   Genes: 1423767_._3_._peg_._396 or 1423767_._3_._peg_._1244

8. methionyl aminopeptidase
   H2O + gly-glu-L ⇌ L-Glutamate + Glycine  (cytosol)
   Genes: 1423767_._3_._peg_._396 or 1423767_._3_._peg_._1244

9. 10-Formyltetrahydrofolate:L-glutamate ligase (ADP-forming), EC 6.3.2.12, 6.3.2.17
   ATP + L-Glutamate + 10-Formyltetrahydrofolate → ADP + Phosphate + H+ + 10-Formyl-THF-L-glutamate  (cytosol)
   Genes: 1423767_._3_._peg_._1883 and 1423767_._3_._peg_._1883

10. methionyl aminopeptidase
   H2O + ala-L-glu-L ⇌ L-Glutamate + L-Alanine  (cytosol)
   Genes: 1423767_._3_._peg_._396 or 1423767_._3_._peg_._1244

11. 4-Hydroxy-L-glutamate:2-oxoglutarate aminotransferase, EC 2.6.1.23
   2-Oxoglutarate + 4-Hydroxy-L-glutamate ⇌ L-Glutamate + 4-Hydroxy-2-oxoglutarate  (cytosol)
   Genes: 1423767_._3_._peg_._1830

12. ATP:L-glutamate 1-phosphotransferase, EC 2.7.2.13
   ATP + L-Glutamate + H+ ⇌ ADP + L-Glutamyl 1-phosphate  (cytosol)
   Genes: 1423767_._3_._peg_._1786

13. GramPositiveBiomass auto biomass
   41.2914 ATP + 0.00793966 NAD + 0.00793966 NADP + 0.00793966 CoA + 0.00793966 FAD + 0.00793966 Pyridoxal phosphate + 0.00793966 S-Adenosyl-L-methionine + 0.261005 L-Glutamate + 0.00793966 Heme + 0.00793966 Mn2+ + 0.409331 Glycine + 0.00793966 Zn2+ + 0.267561 L-Alanine + 0.0424026 GTP + 0.323695 L-Lysine + 0.148326 L-Aspartate + 0.00793966 GSH + 0.00793966 Sulfate + 0.193398 L-Arginine + 0.0261242 CTP + 0.261005 L-Glutamine + 0.216753 L-Serine + 0.00793966 TPP + 0.00793966 Cu2+ + 0.113498 L-Methionine + 0.0282247 UTP + 0.00793966 Ca2+ + 0.0544956 L-Tryptophan + 0.176189 L-Phenylalanine + 41.257 H+ + 0.11104 L-Tyrosine + 0.056954 L-Cysteine + 0.00793966 Tetrahydrofolate + 0.00793966 Cl- + 0.34746 L-Leucine + 0.016798 dATP + 0.00793966 Putrescine + 0.0819482 L-Histidine + 0.161028 L-Proline + 0.148326 L-Asparagine + 0.00793966 Co2+ + 0.307716 L-Valine + 0.186842 L-Threonine + 0.00793966 Calomide + 0.00793966 10-Formyltetrahydrofolate + 0.00793966 K+ + 0.00793966 Riboflavin + 0.0100788 dGTP + 0.00793966 Mg + 0.00793966 Spermidine + 0.270429 L-Isoleucine + 0.00793966 5-Methyltetrahydrofolate + 0.0100788 dCTP + 0.016798 TTP + 0.00793966 Siroheme + 0.00180606 Bactoprenyl diphosphate + 0.00793966 Fe2+ + 0.00793966 fe3 + 0.00180606 tcam + 0.00793966 ACP + 0.00793966 2-Demethylmenaquinone 8 + 0.00793966 Menaquinone 8 + 0.00858713 phosphatidylethanolamine dioctadecanoyl + 0.00858713 Phosphatidylglycerol dioctadecanoyl + 0.00793966 Ubiquinone-8 + 0.00180606 Peptidoglycan polymer (n subunits) + 0.00180606 glycerol teichoic acid (n=45), linked, unsubstituted + 0.00180606 glycerol teichoic acid (n=45), linked, D-ala substituted + 0.00180606 glycerol teichoic acid (n=45), linked, glucose substituted + 0.00858713 Diisoheptadecanoylphosphatidylethanolamine + 0.00858713 Dianteisoheptadecanoylphosphatidylethanolamine + 0.00858713 Diisoheptadecanoylphosphatidylglycerol + 0.00858713 Dianteisoheptadecanoylphosphatidylglycerol + 0.00180606 Stearoyllipoteichoic acid (n=24), linked, unsubstituted + 0.00180606 Isoheptadecanoyllipoteichoic acid (n=24), linked, unsubstituted + 0.00180606 Anteisoheptadecanoyllipoteichoic acid (n=24), linked, unsubstituted + 0.00180606 Stearoyllipoteichoic acid (n=24), linked, glucose substituted + 0.00180606 Isoheptadecanoyllipoteichoic acid (n=24), linked, glucose substituted + 0.00180606 Anteisoheptadecanoyllipoteichoic acid (n=24), linked, glucose substituted + 0.00180606 Stearoyllipoteichoic acid (n=24), linked, N-acetyl-D-glucosamine + 0.00180606 Isoheptadecanoyllipoteichoic acid (n=24), linked, N-acetyl-D-glucosamine + 0.00180606 Anteisoheptadecanoyllipoteichoic acid (n=24), linked, N-acetyl-D-glucosamine + 0.00180606 Stearoyllipoteichoic acid (n=24), linked, D-alanine substituted + 0.00180606 Isoheptadecanoyllipoteichoic acid (n=24), linked, D-alanine substituted + 0.00180606 Anteisoheptadecanoyllipoteichoic acid (n=24), linked, D-alanine substituted + 0.00858713 Stearoylcardiolipin (B. subtilis) + 0.00858713 Isoheptadecanoylcardiolipin (B. subtilis) + 0.00858713 Anteisoheptadecanoylcardiolipin (B. subtilis) + Protein biosynthesis + DNA replication + RNA transcription → 45.354 H2O + 41.257 ADP + 41.2491 Phosphate + 0.1849 PPi + 0.00793966 Dimethylbenzimidazole + 0.00793966 Cobinamide + Biomass + 0.00793966 apo-ACP + 0.00722423 Peptidoglycan polymer (n-1 subunits)  (cytosol)

14. Peptidoglycan subunit synthesis
   Undecaprenyl-diphospho-N-acetylmuramoyl--N-acetylglucosamine-L-ala-D-glu-meso-2-6-diaminopimeloyl-D-ala-D-ala + Peptidoglycan polymer (n-1 subunits) ⇌ Bactoprenyl diphosphate + Peptidoglycan polymer (n subunits)  (cytosol)
   Genes: 1423767_._3_._peg_._1476 or 1423767_._3_._peg_._326

15. Teichoic acid (glucose substituted) export, EC 3.6.3.40
   Prenol-45n teichoic acid-glucose substituted + Peptidoglycan polymer (n-1 subunits) → H+ + Undecaprenylphosphate + glycerol teichoic acid (n=45), linked, glucose substituted  (cytosol)

16. Teichoic acid (unsubstituted) export, EC 3.6.3.40
   Prenol-45n teichoic acid + Peptidoglycan polymer (n-1 subunits) → H+ + Undecaprenylphosphate + glycerol teichoic acid (n=45), linked, unsubstituted  (cytosol)

17. Teichoic acid (D-alanine substituted) export, EC 3.6.3.40
   Prenol-45n teichoic acid-alanine substituted + Peptidoglycan polymer (n-1 subunits) → H+ + Undecaprenylphosphate + glycerol teichoic acid (n=45), linked, D-ala substituted  (cytosol)

18. methionyl aminopeptidase
   H2O + ala-L-Thr-L ⇌ L-Alanine + L-Threonine  (cytosol)
   Genes: 1423767_._3_._peg_._396 or 1423767_._3_._peg_._1244

19. aminopeptidase, EC 3.4.13.18
   H2O + Ala-Gln ⇌ L-Alanine + L-Glutamine  (cytosol)
   Genes: 1423767_._3_._peg_._396 or 1423767_._3_._peg_._1244

20. aminopeptidase, EC 3.4.13.18
   H2O + ala-L-asp-L ⇌ L-Alanine + L-Aspartate  (cytosol)
   Genes: 1423767_._3_._peg_._396 or 1423767_._3_._peg_._1244

21. aminopeptidase, EC 3.4.13.18
   H2O + Ala-His ⇌ L-Alanine + L-Histidine  (cytosol)
   Genes: 1423767_._3_._peg_._396 or 1423767_._3_._peg_._1244

22. methionyl aminopeptidase
   H2O + H+ + met-L-ala-L ⇌ L-Alanine + L-Methionine  (cytosol)
   Genes: 1423767_._3_._peg_._396 or 1423767_._3_._peg_._1244

23. aminopeptidase, EC 3.4.13.18
   H2O + Gly-Met ⇌ Glycine + L-Methionine  (cytosol)
   Genes: 1423767_._3_._peg_._396 or 1423767_._3_._peg_._1244

24. Gly-Leu aminopeptidase, EC 3.4.11.2
   H2O + Gly-Leu ⇌ Glycine + L-Leucine  (cytosol)
   Genes: 1423767_._3_._peg_._396 or 1423767_._3_._peg_._1244

25. Glycodeoxycholate amidohydrolase, EC 3.5.1.24
   H2O + Glycodeoxycholate ⇌ Glycine + Deoxycholate  (cytosol)
   Genes: 1423767_._3_._peg_._266

26. methionyl aminopeptidase
   H2O + gly-asn-L ⇌ Glycine + L-Asparagine  (cytosol)
   Genes: 1423767_._3_._peg_._396 or 1423767_._3_._peg_._1244

27. Taurodeoxycholate amidohydrolase, EC 3.5.1.24
   H2O + Taurodeoxycholate ⇌ Taurine + Deoxycholate  (cytosol)
   Genes: 1423767_._3_._peg_._266

28. thiazole phosphate synthesis
   ATP + L-Tyrosine + L-Cysteine + 1-deoxy-D-xylulose5-phosphate → H2O + CO2 + PPi + AMP + L-Alanine + 2 H+ + 4-Methyl-5--2-phosphoethyl-thiazole + 4-Hydroxy-benzylalcohol  (cytosol)
   Genes: 1423767_._3_._peg_._1648 or 1423767_._3_._peg_._1910

29. O-Acylcarnitine acylhydrolase, EC 3.1.1.28
   H2O + O-Acylcarnitine ⇌ Carboxylic acid + H+ + Carnitine  (cytosol)
   Genes: 1423767_._3_._peg_._426

30. rxn07056, EC 3.5.1.1, 3.5.1.12, 3.5.1.19
   H2O + Amide ⇌ NH3 + Carboxylic acid  (cytosol)
   Genes: 1423767_._3_._peg_._1431 or 1423767_._3_._peg_._1432 or 1423767_._3_._peg_._1979

31. isohexadecanoyl-lipoteichoic acid synthesis (n=24), linked, unsubstituted, EC 2.7.8.12
   24 CDPglycerol + Diglucosyl-1,2 diisohexadecanoylglycerol ⇌ 24 CMP + 24 H+ + Isohexadecanoyllipoteichoic acid (n=24), linked, unsubstituted  (cytosol)
   Genes: 1423767_._3_._peg_._262

32. isohexadecanoyl-lipoteichoic acid synthesis (n=24), unlinked, D-alanine substituted
   24 ATP + 24 D-Alanine + Isohexadecanoyllipoteichoic acid (n=24), linked, unsubstituted → 24 PPi + 24 AMP + 48 H+ + Isohexadecanoyllipoteichoic acid (n=24), linked, D-alanine substituted  (cytosol)
   Genes: 1423767_._3_._peg_._696

33. isohexadecanoyl-lipoteichoic acid synthesis (n=24), linked, glucose substituted, EC 2.4.1.52
   24 UDP-glucose + Isohexadecanoyllipoteichoic acid (n=24), linked, unsubstituted ⇌ 24 UDP + Isohexadecanoyllipoteichoic acid (n=24), linked, glucose substituted  (cytosol)
   Genes: 1423767_._3_._peg_._258

34. DNA replication
   → DNA replication  (cytosol)
   Genes: (1423767_._3_._peg_._108 or 1423767_._3_._peg_._1122) and 1423767_._3_._peg_._101 and 1423767_._3_._peg_._102 and 1423767_._3_._peg_._1258 and 1423767_._3_._peg_._1280 and 1423767_._3_._peg_._1443 and 1423767_._3_._peg_._1444 and 1423767_._3_._peg_._1929 and 1423767_._3_._peg_._267 and 1423767_._3_._peg_._278 and 1423767_._3_._peg_._608 and 1423767_._3_._peg_._631 and 1423767_._3_._peg_._633 and 1423767_._3_._peg_._634 and 1423767_._3_._peg_._637 and 1423767_._3_._peg_._638 and 1423767_._3_._peg_._77 and 1423767_._3_._peg_._859 and 1423767_._3_._peg_._94

35. ATP:guanidinoethyyl-methyl-phosphate phosphotransferase, EC 2.7.3.7
   ATP + Guanidinoethyl methyl phosphate ⇌ ADP + H+ + N'-Phosphoguanidinoethyl methyl phosphate  (cytosol)
   Genes: 1423767_._3_._peg_._1360

36. ATP:D-ribose-5-phosphate 1-phosphotransferase, EC 2.7.1.18
   ATP + H+ + ribose-5-phosphate ⇌ ADP + Ribose 1,5-bisphosphate  (cytosol)
   Genes: 1423767_._3_._peg_._1842

37. isohexadecanoyl-phosphatidate cytidylyltransferase, EC 2.7.7.41
   CTP + 1,2-diisohexadecanoyl-sn-glycerol 3-phosphate ⇌ PPi + H+ + CDP-1,2-diisohexadecanoylglycerol  (cytosol)
   Genes: 1423767_._3_._peg_._1744

38. isohexadecanoyl-CDPdiacylglycerol:sn-glycerol-3-phosphate 3-phosphatidyltransferase, EC 2.7.8.5
   Glycerol-3-phosphate + CDP-1,2-diisohexadecanoylglycerol ⇌ CMP + Diisohexadecanoylphosphatidylglycerophosphate  (cytosol)
   Genes: 1423767_._3_._peg_._437

39. rxn03463, EC 2.4.99.8
   CMP-N-acetylneuraminate + GT1a ⇌ CMP + H+ + GQ1  (cytosol)
   Genes: 1423767_._3_._peg_._1251

40. Acylneuraminyl hydrolase, EC 3.2.1.18
   Neu5Ac + GT1b ⇌ H2O + GQ1  (cytosol)
   Genes: 1423767_._3_._peg_._1972 or 1423767_._3_._peg_._483

41. Lactose galactohydrolase, EC 3.2.1.108, 3.2.1.23
   H2O + LACT ⇌ D-Glucose + Galactose  (cytosol)
   Genes: (1423767_._3_._peg_._478 or 1423767_._3_._peg_._479) or (1423767_._3_._peg_._472 or 1423767_._3_._peg_._474 or 1423767_._3_._peg_._475) or 1423767_._3_._peg_._480 or (1423767_._3_._peg_._472 or 1423767_._3_._peg_._474 or 1423767_._3_._peg_._475)

42. Maltodextrin glucosidase (maltopentaose)
   H2O + Maltopentaose ⇌ D-Glucose + Maltotetraose  (cytosol)
   Genes: 1423767_._3_._peg_._743

43. Maltodextrin glucosidase (maltohexaose)
   H2O + Maltohexaose ⇌ D-Glucose + Maltopentaose  (cytosol)
   Genes: 1423767_._3_._peg_._743

44. Maltodextrin glucosidase (maltotetraose)
   H2O + Maltotetraose ⇌ D-Glucose + Amylotriose  (cytosol)
   Genes: 1423767_._3_._peg_._743

45. D-glucose aldose-ketose-isomerase, EC 5.3.1.5
   D-Glucose ⇌ D-Fructose  (cytosol)
   Genes: 1423767_._3_._peg_._1837

46. ATP:D-fructose 6-phosphotransferase, EC 2.7.1.1, 2.7.1.4
   ATP + D-Fructose ⇌ ADP + H+ + D-fructose-6-phosphate  (cytosol)
   Genes: 1423767_._3_._peg_._624

47. ITP:D-fructose-6-phosphate 1-phosphotransferase, EC 2.7.1.11
   ITP + D-fructose-6-phosphate ⇌ H+ + IDP + D-fructose-1,6-bisphosphate  (cytosol)
   Genes: 1423767_._3_._peg_._669 or 1423767_._3_._peg_._670

48. UTP:D-fructose-6-phosphate 1-phosphotransferase, EC 2.7.1.11
   UTP + D-fructose-6-phosphate ⇌ UDP + H+ + D-fructose-1,6-bisphosphate  (cytosol)
   Genes: 1423767_._3_._peg_._669 or 1423767_._3_._peg_._670

49. ADP:D-fructose-6-phosphate 1-phosphotransferase, EC 2.7.1.146
   ADP + D-fructose-6-phosphate ⇌ AMP + 2 H+ + D-fructose-1,6-bisphosphate  (cytosol)
   Genes: 1423767_._3_._peg_._365

50. CTP:D-fructose-6-phosphate 1-phosphotransferase, EC 2.7.1.11
   CTP + D-fructose-6-phosphate ⇌ H+ + CDP + D-fructose-1,6-bisphosphate  (cytosol)
   Genes: 1423767_._3_._peg_._669 or 1423767_._3_._peg_._670

51. D-mannose-6-phosphate aldose-ketose-isomerase, EC 5.3.1.8
   D-mannose-6-phosphate ⇌ D-fructose-6-phosphate  (cytosol)
   Genes: 1423767_._3_._peg_._1831

52. D-glucose-6-phosphate aldose-ketose-isomerase, EC 5.3.1.9
   D-glucose-6-phosphate ⇌ D-fructose-6-phosphate  (cytosol)
   Genes: 1423767_._3_._peg_._1837

53. Maltodextrin glucosidase (maltoheptaose)
   H2O + Maltoheptaose ⇌ D-Glucose + Maltohexaose  (cytosol)
   Genes: 1423767_._3_._peg_._743

54. beta-glucosidase (methyl-alpha-D-glucoside), EC 3.2.1.21
   H2O + alpha-Methyl-D-glucoside ⇌ D-Glucose + Methanol  (cytosol)
   Genes: 1423767_._3_._peg_._1972 or 1423767_._3_._peg_._483

55. beta-glucosidase, EC 3.2.1.21
   H2O + beta-Methylglucoside ⇌ D-Glucose + Methanol  (cytosol)
   Genes: 1423767_._3_._peg_._1972 or 1423767_._3_._peg_._483

56. Gal-beta1->3GalNAc-beta1->4Gal-beta1->4Glc-beta1->1'Cer galactohydrolase, EC 3.2.1.23
   H2O + GA1 ⇌ Galactose + GA2  (cytosol)
   Genes: 1423767_._3_._peg_._472 or 1423767_._3_._peg_._474 or 1423767_._3_._peg_._475

57. rxn06752, EC 3.2.1.18
   H2O + GM2 ⇌ Neu5Ac + GA2  (cytosol)
   Genes: 1423767_._3_._peg_._1972 or 1423767_._3_._peg_._483

58. rxn06394, EC 3.2.1.18
   Neu5Ac + LacCer ⇌ H2O + GM3  (cytosol)
   Genes: 1423767_._3_._peg_._1972 or 1423767_._3_._peg_._483

59. rxn03467, EC 3.2.1.18
   H2O + GT1b ⇌ Neu5Ac + GD1b  (cytosol)
   Genes: 1423767_._3_._peg_._1972 or 1423767_._3_._peg_._483

60. rxn06760, EC 3.2.1.18
   Neu5Ac + GM1 ⇌ H2O + GD1a  (cytosol)
   Genes: 1423767_._3_._peg_._1972 or 1423767_._3_._peg_._483

61. rxn03185, EC 2.4.99.8
   CMP-N-acetylneuraminate + GD1a ⇌ CMP + H+ + GT1b  (cytosol)
   Genes: 1423767_._3_._peg_._1251

62. rxn06759, EC 2.4.99.8
   CMP-N-acetylneuraminate + GM1 ⇌ CMP + H+ + GD1b  (cytosol)
   Genes: 1423767_._3_._peg_._1251

63. ATP:nucleoside-phosphate phosphotransferase, EC 2.7.4.4
   ATP + Nucleoside phosphate ⇌ ADP + NDP  (cytosol)
   Genes: 1423767_._3_._peg_._1256

64. CDP-diacylglycerol synthetase (n-C14:1), EC 2.7.7.41
   CTP + 1,2-ditetradec-7-enoyl-sn-glycerol 3-phosphate ⇌ PPi + H+ + CDP-1,2-ditetradec-7-enoylglycerol  (cytosol)
   Genes: 1423767_._3_._peg_._1744

65. Phosphatidylglycerol synthase (n-C14:1), EC 2.7.8.5
   Glycerol-3-phosphate + CDP-1,2-ditetradec-7-enoylglycerol ⇌ CMP + Phosphatidylglycerophosphate ditetradec-7-enoyl  (cytosol)
   Genes: 1423767_._3_._peg_._437

66. O3-acetyl-L-serine:thiosulfate 2-amino-2-carboxyethyltransferase (reducing, L-cysteine-forming), EC 2.5.1.47, 2.5.1.49
   H2S2O3 + O-Acetyl-L-serine + trdrd → Acetate + H+ + Sulfite + L-Cysteine + trdox  (cytosol)
   Genes: 1423767_._3_._peg_._1660

67. citrate oxaloacetate-lyase (forming acetate from the pro-S carboxymethyl group of citrate), EC 4.1.3.6
   Citrate ⇌ Acetate + Oxaloacetate  (cytosol)
   Genes: 1423767_._3_._peg_._167 or 1423767_._3_._peg_._166 or 1423767_._3_._peg_._168

68. Glycerophosphodiester phosphodiesterase (Glycerophosphoglycerol), EC 3.1.4.46
   H2O + Glycerophosphoglycerol ⇌ H+ + Glycerol-3-phosphate + Glycerol  (cytosol)
   Genes: 1423767_._3_._peg_._1598 or 1423767_._3_._peg_._244 or 1423767_._3_._peg_._552

69. isopentadecanoyl-CDPdiacylglycerol:sn-glycerol-3-phosphate 3-phosphatidyltransferase, EC 2.7.8.5
   Glycerol-3-phosphate + CDP-1,2-diisopentadecanoylglycerol ⇌ CMP + Diisopentadecanoylphosphatidylglycerophosphate  (cytosol)
   Genes: 1423767_._3_._peg_._437

70. anteisopentadecanoyl-CDPdiacylglycerol:sn-glycerol-3-phosphate 3-phosphatidyltransferase, EC 2.7.8.5
   Glycerol-3-phosphate + CDP-1,2-dianteisopentadecanoylglycerol ⇌ CMP + Dianteisopentadecanoylphosphatidylglycerophosphate  (cytosol)
   Genes: 1423767_._3_._peg_._437

71. Phosphatidylglycerol synthase (n-C16:0), EC 2.7.8.5
   Glycerol-3-phosphate + CDP-1,2-dihexadecanoylglycerol ⇌ CMP + Phosphatidylglycerophosphate dihexadecanoyl  (cytosol)
   Genes: 1423767_._3_._peg_._437

72. Phosphatidylglycerol synthase (n-C18:1), EC 2.7.8.5
   Glycerol-3-phosphate + CDP-1,2-dioctadec-11-enoylglycerol ⇌ CMP + Phosphatidylglycerophosphate dioctadec-11-enoyl  (cytosol)
   Genes: 1423767_._3_._peg_._437

73. Phosphatidylglycerol synthase (n-C18:0), EC 2.7.8.5
   Glycerol-3-phosphate + CDP-1,2-dioctadecanoylglycerol ⇌ CMP + Phosphatidylglycerophosphate dioctadecanoyl  (cytosol)
   Genes: 1423767_._3_._peg_._437

74. anteisoheptadecanoyl-CDPdiacylglycerol:sn-glycerol-3-phosphate 3-phosphatidyltransferase, EC 2.7.8.5
   Glycerol-3-phosphate + CDP-1,2-dianteisoheptadecanoylglycerol ⇌ CMP + Dianteisoheptadecanoylphosphatidylglycerophosphate  (cytosol)
   Genes: 1423767_._3_._peg_._437

75. anteisoheptadecanoyl-Phosphatidylglycerophosphate phosphohydrolase, EC 3.1.3.27
   H2O + Dianteisoheptadecanoylphosphatidylglycerophosphate → Phosphate + H+ + Dianteisoheptadecanoylphosphatidylglycerol  (cytosol)

76. anteisoheptadecanoyl-cardiolipin synthase
   2 Dianteisoheptadecanoylphosphatidylglycerol → Glycerol + Anteisoheptadecanoylcardiolipin (B. subtilis)  (cytosol)

77. Phosphatidylglycerol synthase (n-C14:0), EC 2.7.8.5
   Glycerol-3-phosphate + CDP-1,2-ditetradecanoylglycerol ⇌ CMP + Phosphatidylglycerophosphate ditetradecanoyl  (cytosol)
   Genes: 1423767_._3_._peg_._437

78. isoheptadecanoyl-CDPdiacylglycerol:sn-glycerol-3-phosphate 3-phosphatidyltransferase, EC 2.7.8.5
   Glycerol-3-phosphate + CDP-1,2-diisoheptadecanoylglycerol ⇌ CMP + Diisoheptadecanoylphosphatidylglycerophosphate  (cytosol)
   Genes: 1423767_._3_._peg_._437

79. isoheptadecanoyl-Phosphatidylglycerophosphate phosphohydrolase, EC 3.1.3.27
   H2O + Diisoheptadecanoylphosphatidylglycerophosphate → Phosphate + H+ + Diisoheptadecanoylphosphatidylglycerol  (cytosol)

80. isoheptadecanoyl-cardiolipin synthase
   2 Diisoheptadecanoylphosphatidylglycerol → Glycerol + Isoheptadecanoylcardiolipin (B. subtilis)  (cytosol)

81. isotetradecanoyl-CDPdiacylglycerol:sn-glycerol-3-phosphate 3-phosphatidyltransferase, EC 2.7.8.5
   Glycerol-3-phosphate + CDP-1,2-diisotetradecanoylglycerol ⇌ CMP + Diisotetradecanoylphosphatidylglycerophosphate  (cytosol)
   Genes: 1423767_._3_._peg_._437

82. Phosphatidylglycerol synthase (n-C12:0), EC 2.7.8.5
   Glycerol-3-phosphate + CDP-1,2-didodecanoylglycerol ⇌ CMP + Phosphatidylglycerophosphate didodecanoyl  (cytosol)
   Genes: 1423767_._3_._peg_._437

83. Phosphatidylglycerol synthase (n-C16:1), EC 2.7.8.5
   Glycerol-3-phosphate + CDP-1,2-dihexadec-9-enoylglycerol ⇌ CMP + Phosphatidylglycerophosphate dihexadec-9-enoyl  (cytosol)
   Genes: 1423767_._3_._peg_._437

84. isoheptadecanoyl-glycerol-3-phosphate O-acyltransferase, EC 2.3.1.15
   Glycerol-3-phosphate + fa11coa → CoA + 1-isoheptadecanoyl-sn-glycerol 3-phosphate  (cytosol)

85. isoheptadecanoyl-1-acylglycerol-3-phosphate O-acyltransferase, EC 2.3.1.51
   fa11coa + 1-isoheptadecanoyl-sn-glycerol 3-phosphate → CoA + H+ + 1,2-diisoheptadecanoyl-sn-glycerol 3-phosphate  (cytosol)

86. isoheptadecanoyl-phosphatidate cytidylyltransferase, EC 2.7.7.41
   CTP + 1,2-diisoheptadecanoyl-sn-glycerol 3-phosphate ⇌ PPi + H+ + CDP-1,2-diisoheptadecanoylglycerol  (cytosol)
   Genes: 1423767_._3_._peg_._1744

87. isoheptadecanoyl-CDPdiacylglycerol-serine O-phosphatidyltransferase, EC 2.7.8.8
   L-Serine + CDP-1,2-diisoheptadecanoylglycerol → CMP + 2 H+ + Diisoheptadecanoylphosphatidylserine  (cytosol)

88. isoheptadecanoyl-phosphatidylserine decarboxylase, EC 4.1.1.65
   2 H+ + Diisoheptadecanoylphosphatidylserine → CO2 + Diisoheptadecanoylphosphatidylethanolamine  (cytosol)

89. isoheptadecanoyl-Diacylglycerol kinase, EC 2.7.1.107
   ADP + 1,2-diisoheptadecanoyl-sn-glycerol 3-phosphate → ATP + 1,2-Diisoheptadecanoyl-sn-glycerol  (cytosol)

90. isoheptadecanoyl-UDP-glucosyltransferase (monoglucosyl)
   UDP-glucose + 1,2-Diisoheptadecanoyl-sn-glycerol → UDP + Monoglucosyl-1,2 diisoheptadecanoylglycerol  (cytosol)

91. isoheptadecanoyl-UDP-glucosyltransferase (diglucosyl)
   UDP-glucose + Monoglucosyl-1,2 diisoheptadecanoylglycerol → UDP + Diglucosyl-1,2 diisoheptadecanoylglycerol  (cytosol)

92. isoheptadecanoyl-lipoteichoic acid synthesis (n=24), linked, unsubstituted, EC 2.7.8.12
   24 CDPglycerol + Diglucosyl-1,2 diisoheptadecanoylglycerol ⇌ 24 CMP + 24 H+ + Isoheptadecanoyllipoteichoic acid (n=24), linked, unsubstituted  (cytosol)
   Genes: 1423767_._3_._peg_._262

93. isoheptadecanoyl-lipoteichoic acid synthesis (n=24), linked, glucose substituted, EC 2.4.1.52
   24 UDP-glucose + Isoheptadecanoyllipoteichoic acid (n=24), linked, unsubstituted ⇌ 24 UDP + Isoheptadecanoyllipoteichoic acid (n=24), linked, glucose substituted  (cytosol)
   Genes: 1423767_._3_._peg_._258

94. isoheptadecanoyl-lipoteichoic acid synthesis (n=24), unlinked, D-alanine substituted
   24 ATP + 24 D-Alanine + Isoheptadecanoyllipoteichoic acid (n=24), linked, unsubstituted → 24 PPi + 24 AMP + 48 H+ + Isoheptadecanoyllipoteichoic acid (n=24), linked, D-alanine substituted  (cytosol)
   Genes: 1423767_._3_._peg_._696

95. isoheptadecanoyl-lipoteichoic acid synthesis (n=24), linked, N-acetylglucosamine substituted, EC 2.7.8.-
   24 UDP-N-acetylglucosamine + Isoheptadecanoyllipoteichoic acid (n=24), linked, unsubstituted → 24 UDP + Isoheptadecanoyllipoteichoic acid (n=24), linked, N-acetyl-D-glucosamine  (cytosol)

96. Lysophospholipase L2 (2-acylglycerophosphotidate, n-C18:0), EC 3.1.1.5
   2 H+ + Glycerol-3-phosphate + ocdca → H2O + 2-octadecanoyl-sn-glycerol 3-phosphate  (cytosol)

97. Phospholipase A1 (phosphatidate, n-C18:0) (periplasm), EC 3.1.1.32
   H+ + ocdca + 2-octadecanoyl-sn-glycerol 3-phosphate → H2O + 1,2-dioctadecanoyl-sn-glycerol 3-phosphate  (cytosol)

98. CDP-diacylglycerol synthetase (n-C18:0), EC 2.7.7.41
   CTP + 1,2-dioctadecanoyl-sn-glycerol 3-phosphate ⇌ PPi + H+ + CDP-1,2-dioctadecanoylglycerol  (cytosol)
   Genes: 1423767_._3_._peg_._1744

99. diacylglycerol kinase (n-C18:0), EC 2.7.1.107
   ADP + 1,2-dioctadecanoyl-sn-glycerol 3-phosphate → ATP + 1,2-Diacyl-sn-glycerol dioctadecanoyl  (cytosol)

100. stearoyl-UDP-glucosyltransferase (monoglucosyl)
   UDP-glucose + 1,2-Diacyl-sn-glycerol dioctadecanoyl → UDP + Monoglucosyl-1,2 distearoylglycerol  (cytosol)

101. stearoyl-UDP-glucosyltransferase (diglucosyl)
   UDP-glucose + Monoglucosyl-1,2 distearoylglycerol → UDP + Diglucosyl-1,2 distearoylglycerol  (cytosol)

102. stearoyl-lipoteichoic acid synthesis (n=24), linked, unsubstituted, EC 2.7.8.12
   24 CDPglycerol + Diglucosyl-1,2 distearoylglycerol ⇌ 24 CMP + 24 H+ + Stearoyllipoteichoic acid (n=24), linked, unsubstituted  (cytosol)
   Genes: 1423767_._3_._peg_._262

103. stearoyl-lipoteichoic acid synthesis (n=24), linked, glucose substituted, EC 2.4.1.52
   24 UDP-glucose + Stearoyllipoteichoic acid (n=24), linked, unsubstituted ⇌ 24 UDP + Stearoyllipoteichoic acid (n=24), linked, glucose substituted  (cytosol)
   Genes: 1423767_._3_._peg_._258

104. stearoyl-lipoteichoic acid synthesis (n=24), unlinked, D-alanine substituted
   24 ATP + 24 D-Alanine + Stearoyllipoteichoic acid (n=24), linked, unsubstituted → 24 PPi + 24 AMP + 48 H+ + Stearoyllipoteichoic acid (n=24), linked, D-alanine substituted  (cytosol)
   Genes: 1423767_._3_._peg_._696

105. stearoyl-lipoteichoic acid synthesis (n=24), linked, N-acetylglucosamine substituted, EC 2.7.8.-
   24 UDP-N-acetylglucosamine + Stearoyllipoteichoic acid (n=24), linked, unsubstituted → 24 UDP + Stearoyllipoteichoic acid (n=24), linked, N-acetyl-D-glucosamine  (cytosol)

106. anteisoheptadecanoyl-glycerol-3-phosphate O-acyltransferase, EC 2.3.1.15
   Glycerol-3-phosphate + fa12coa → CoA + 1-anteisoheptadecanoyl-sn-glycerol 3-phosphate  (cytosol)

107. anteisoheptadecanoyl-1-acylglycerol-3-phosphate O-acyltransferase, EC 2.3.1.51
   fa12coa + 1-anteisoheptadecanoyl-sn-glycerol 3-phosphate → CoA + H+ + 1,2-dianteisoheptadecanoyl-sn-glycerol 3-phosphate  (cytosol)

108. anteisoheptadecanoyl-phosphatidate cytidylyltransferase, EC 2.7.7.41
   CTP + 1,2-dianteisoheptadecanoyl-sn-glycerol 3-phosphate ⇌ PPi + H+ + CDP-1,2-dianteisoheptadecanoylglycerol  (cytosol)
   Genes: 1423767_._3_._peg_._1744

109. anteisoheptadecanoyl-CDPdiacylglycerol-serine O-phosphatidyltransferase, EC 2.7.8.8
   L-Serine + CDP-1,2-dianteisoheptadecanoylglycerol → CMP + 2 H+ + Dianteisoheptadecanoylphosphatidylserine  (cytosol)

110. anteisoheptadecanoyl-phosphatidylserine decarboxylase, EC 4.1.1.65
   2 H+ + Dianteisoheptadecanoylphosphatidylserine → CO2 + Dianteisoheptadecanoylphosphatidylethanolamine  (cytosol)

111. anteisoheptadecanoyl-Diacylglycerol kinase, EC 2.7.1.107
   ADP + 1,2-dianteisoheptadecanoyl-sn-glycerol 3-phosphate → ATP + 1,2-Dianteisoheptadecanoyl-sn-glycerol  (cytosol)

112. anteisoheptadecanoyl-UDP-glucosyltransferase (monoglucosyl)
   UDP-glucose + 1,2-Dianteisoheptadecanoyl-sn-glycerol → UDP + Monoglucosyl-1,2 dianteisoheptadecanoylglycerol  (cytosol)

113. anteisoheptadecanoyl-UDP-glucosyltransferase (diglucosyl)
   UDP-glucose + Monoglucosyl-1,2 dianteisoheptadecanoylglycerol → UDP + Diglucosyl-1,2 dianteisoheptadecanoylglycerol  (cytosol)

114. anteisoheptadecanoyl-lipoteichoic acid synthesis (n=24), linked, unsubstituted, EC 2.7.8.12
   24 CDPglycerol + Diglucosyl-1,2 dianteisoheptadecanoylglycerol ⇌ 24 CMP + 24 H+ + Anteisoheptadecanoyllipoteichoic acid (n=24), linked, unsubstituted  (cytosol)
   Genes: 1423767_._3_._peg_._262

115. anteisoheptadecanoyl-lipoteichoic acid synthesis (n=24), linked, glucose substituted, EC 2.4.1.52
   24 UDP-glucose + Anteisoheptadecanoyllipoteichoic acid (n=24), linked, unsubstituted ⇌ 24 UDP + Anteisoheptadecanoyllipoteichoic acid (n=24), linked, glucose substituted  (cytosol)
   Genes: 1423767_._3_._peg_._258

116. anteisoheptadecanoyl-lipoteichoic acid synthesis (n=24), unlinked, D-alanine substituted
   24 ATP + 24 D-Alanine + Anteisoheptadecanoyllipoteichoic acid (n=24), linked, unsubstituted → 24 PPi + 24 AMP + 48 H+ + Anteisoheptadecanoyllipoteichoic acid (n=24), linked, D-alanine substituted  (cytosol)
   Genes: 1423767_._3_._peg_._696

117. anteisoheptadecanoyl-lipoteichoic acid synthesis (n=24), linked, N-acetylglucosamine substituted, EC 2.7.8.-
   24 UDP-N-acetylglucosamine + Anteisoheptadecanoyllipoteichoic acid (n=24), linked, unsubstituted → 24 UDP + Anteisoheptadecanoyllipoteichoic acid (n=24), linked, N-acetyl-D-glucosamine  (cytosol)

118. NADH dehydrogenase (menaquinone-8 & 0 protons), EC 1.6.5.3
   NADH + H+ + Menaquinone 8 → NAD + Menaquinol 8  (cytosol)
   Genes: 1423767_._3_._peg_._345

119. quinone reductase, EC 1.6.5.2, 1.6.5.3
   NADH + H+ + 2-Demethylmenaquinone 8 ⇌ NAD + 2-Demethylmenaquinol 8  (cytosol)
   Genes: 1423767_._3_._peg_._345

120. rxn02687, EC 1.1.1.379, 1.2.1.-
   NAD + (R)-Mandelate ⇌ NADH + H+ + Benzoylformate  (cytosol)
   Genes: 1423767_._3_._peg_._1947

121. ATP:sedoheptulose 1-phosphotransferase, EC 2.7.1.3
   ATP + Volemulose ⇌ ADP + Sedoheptulose 1-phosphate  (cytosol)
   Genes: 1423767_._3_._peg_._1096

122. reduced-riboflavin:NAD+ oxidoreductase, EC 1.5.1.30, 1.5.1.41
   NADH + 2 H+ + Riboflavin ⇌ NAD + Reduced riboflavin  (cytosol)
   Genes: 1423767_._3_._peg_._1248